Fatty acid activation in an organism or community that the file does not name
Subsystem of SRR9220076.asm1 (Gibbons-Lab/2021_microbiome_course_data), a genome-scale metabolic model of an organism or community that the file does not name. It holds 7 reactions and 7 genes.
The model file names no subsystems; reactions are grouped by the subsystem or pathway that their identifiers have in BiGG, VMH, KEGG or MetaCyc, so a group may be only a fragment of its pathway.

reaction | equation | compartment | EC | gene rule | PMID
Fatty acid  CoA ligase  hexadecanoate | ATP + Coenzyme A + Hexadecanoate (n-C16:0) -> AMP + Palmitoyl-CoA (n-C16:0CoA) + Diphosphate | cytosol | 6.2.1.3 | k141_143_30 or k141_151_25 or k141_152_9 or k141_275_7 or k141_28_89 or k141_33_20 | -
Fatty acid  CoA ligase  hexadecenoate | ATP + Coenzyme A + Hexadecenoate (n-C16:1) -> AMP + Hexadecenoyl-CoA (n-C16:1CoA) + Diphosphate | cytosol | - | k141_143_30 or k141_151_25 or k141_152_9 or k141_275_7 or k141_33_20 | -
Fatty acid  CoA ligase  octadecanoate | ATP + Coenzyme A + Octadecanoate (n-C18:0) -> AMP + Diphosphate + Stearoyl-CoA (n-C18:0CoA) | cytosol | 6.2.1.3 | k141_151_25 or k141_152_9 or k141_275_7 or k141_33_20 | -
Fatty acid  CoA ligase  octadecenoate | ATP + Coenzyme A + Octadecenoate (n-C18:1) -> AMP + Octadecenoyl-CoA (n-C18:1CoA) + Diphosphate | cytosol | - | k141_143_30 or k141_151_25 or k141_152_9 or k141_275_7 or k141_28_89 or k141_30_79 or k141_33_20 | -
Fatty-acid--CoA ligase | ATP + Coenzyme A + Vaccenic acid -> AMP + Diphosphate + Vaccenyl coenzyme A | cytosol | - | k141_152_9 | -
Linoleic acid:CoA ligase (AMP-forming) | ATP + Coenzyme A + Linoleic acid (all cis C18:2) n-6 -> AMP + Linoleic coenzyme A + Diphosphate | cytosol | 6.2.1.3 | k141_151_25 or k141_152_9 or k141_275_7 or k141_33_20 | -
Fatty-acid--CoA ligase (octanoate) | ATP + Coenzyme A + Octanoate (n-C8:0) -> AMP + Octanoyl-CoA (n-C8:0CoA) + Diphosphate | cytosol | 6.2.1.3 | k141_151_25 or k141_152_9 or k141_275_7 or k141_28_89 or k141_33_20 | -